Purine catabolism in Escherichia coli TW10509
Subsystem of AGORA2 Escherichia coli TW10509, a genome-scale metabolic model of Escherichia coli TW10509, version 2.01. It holds 15 reactions and 18 genes.

- 5-amino-1-(5-phospho-D-ribosyl)imidazole-4-carboxylate + H+ → 5-amino-1-(5-phospho-D-ribosyl)imidazole + CO2 in the cytosol. 5aizc decarboxylase (EC 4.1.1.21), encoded by (ERFG_RS10230 and ERFG_RS10235) or ERFG_RS10230 or ERFG_RS10235. MetaNetX MNXR81638.
- Adenosine + H2O + H+ → Inosine + Ammonium in the cytosol. Adenosine Deaminase (EC 3.5.4.4), encoded by ERFG_RS15825. Rhea 24411; KEGG R01560; MetaNetX MNXR95432.
- Inosine + phosphate ⇌ Hypoxanthine + alpha-D-Ribose 1-phosphate in the cytosol. Purine-Nucleoside Phosphorylase (Inosine) (EC 2.4.2.1, 2.4.2.15), encoded by ERFG_RS07470 or ERFG_RS19900. Rhea 27649; KEGG R01863; MetaNetX MNXR103347.
- Deoxyinosine + phosphate ⇌ 2-Deoxy-D-ribose 1-phosphate + Hypoxanthine in the cytosol. Purine-Nucleoside Phosphorylase (Deoxyinosine) (EC 2.4.2.1, 2.4.2.4), encoded by ERFG_RS07470 or ERFG_RS19900. Rhea 27753; KEGG R02748; MetaNetX MNXR103348.
- 2-deoxyadenosine + phosphate ⇌ 2-Deoxy-D-ribose 1-phosphate + Adenine in the cytosol. Purine-Nucleoside Phosphorylase (Deoxyadenosine) (EC 2.4.2.1), encoded by ERFG_RS07470 or ERFG_RS19900. Rhea 27745; KEGG R02557; MetaNetX MNXR103344.
- Deoxyguanosine + phosphate ⇌ 2-Deoxy-D-ribose 1-phosphate + Guanine in the cytosol. Purine-Nucleoside Phosphorylase (Deoxyguanosine) (EC 2.4.2.1, 2.4.2.4), encoded by ERFG_RS07470 or ERFG_RS19900. Rhea 27741; KEGG R01969; MetaNetX MNXR103346.
- Guanine + H2O + H+ → Ammonium + Xanthine in the cytosol. Guanine Deaminase (EC 3.5.4.3), encoded by ERFG_RS22435. Rhea 14668; KEGG R01676; MetaNetX MNXR100464.
- Diphosphate + Xanthosine 5-phosphate ⇌ 5-Phospho-alpha-D-ribose 1-diphosphate + Xanthine in the cytosol. Xanthine phosphoribosyltransferase, reversible (EC 2.4.2.22, 2.4.2.8), encoded by ERFG_RS08155 or ERFG_RS09015. MetaNetX MNXR70076.
- H2O + NAD+ + Xanthine → H+ + NADH + Urate in the cytosol. Xanthine:NAD+ Oxidoreductase (EC 1.17.1.4), encoded by ERFG_RS22355 and ERFG_RS22365 and ERFG_RS22360. MetaNetX MNXR5348.
- Guanosine + phosphate ⇌ Guanine + alpha-D-Ribose 1-phosphate in the cytosol. Purine-Nucleoside Phosphorylase (Guanosine) (EC 2.4.2.1, 2.4.2.15), encoded by ERFG_RS07470 or ERFG_RS19900. Rhea 13236; KEGG R02147; MetaNetX MNXR103345.
- Adenosine + H2O → Adenine + D-ribose in the cytosol. adenosine hydrolase (EC 3.2.2.8), encoded by ERFG_RS18765 or ERFG_RS07710. MetaNetX MNXR68287.
- Allantoin + H2O → allantoate + H+ in the cytosol. allantoinase (EC 3.5.2.5), encoded by ERFG_RS10180. MetaNetX MNXR81659.
- H2O + IMP → Inosine + phosphate in the cytosol. 5-Nucleotidase (IMP) (EC 3.1.3.5, 3.1.3.99), encoded by ERFG_RS00860 or ERFG_RS00870 or ERFG_RS10020. Rhea 27721; KEGG R01126; MetaNetX MNXR102030.
- NAD+ + (-)-Ureidoglycolate → H+ + NADH + Oxalureate in the cytosol. ureidoglycolate dehydrogenase (EC 1.1.1.154), encoded by ERFG_RS10205. MetaNetX MNXR5296.
- NADP+ + (-)-Ureidoglycolate ⇌ H+ + NADPH + Oxalureate in the cytosol. (S)-urdglyc[c]:nad[c]P+ oxidoreductase (EC 1.1.1.154), encoded by ERFG_RS10205. MetaNetX MNXR6856.